The Consensus Genome-Scale Metabolic Model of Yeast (hongzhonglu/digital_cell_course): Arginine and proline metabolism
Organism: Saccharomyces cerevisiae S288C
22 reactions and 12 genes.

1. adenosylmethionine decarboxylase, EC 4.1.1.50
   H+ + S-adenosyl-L-methionine -> CO2 + S-adenosylmethioninamine  (cytoplasm)
   Genes: SPE2 [YOL052C]
   Evidence: PMID 3087344

2. spermidine synthase, EC 2.5.1.16
   putrescine + S-adenosylmethioninamine -> 5'-S-methyl-5'-thioadenosine + H+ + spermidine  (cytoplasm)
   Genes: SPE3 [YPR069C]

3. deoxyhypusine synthase, cytosolic/mitochondrial, EC 2.5.1.46
   H2O [cytoplasm] + spermidine [cytoplasm] + ubiquinone-6 [mitochondrion] -> 4-aminobutanal [cytoplasm] + trimethylenediamine [cytoplasm] + ubiquinol-6 [mitochondrion]
   Genes: DYS1 [YHR068W]

4. 4-Aminobutyraldehyde:NAD+ oxidoreductase, EC 1.2.1.3
   4-aminobutanal + H2O + NADP(+) <-> gamma-aminobutyrate + 2 H+ + NADPH  (cytoplasm)
   Genes: HFD1 [YMR110C]
   Note: added after new annotation (PR #142)

5. 4-aminobutanal:NAD+ 1-oxidoreductase; 4-aminobutyraldehyde:NAD+ oxidoreductase, EC 1.2.1.3
   4-aminobutanal + H2O + NAD -> gamma-aminobutyrate + 2 H+ + NADH  (cytoplasm)
   Genes: HFD1 [YMR110C]
   Note: added after new annotation (PR #142)

6. spermine synthase, EC 2.5.1.22
   S-adenosylmethioninamine + spermidine -> 5'-S-methyl-5'-thioadenosine + H+ + spermine  (cytoplasm)
   Genes: SPE4 [YLR146C]

7. poylamine oxidase, EC 1.5.3.17
   H2O + oxygen + spermine -> 3-aminopropanal + hydrogen peroxide + spermidine  (cytoplasm)
   Genes: FMS1 [YMR020W]
   Evidence: PMID 12670477

8. spermidine acetyltransferase
   acetyl-CoA + spermidine -> CoA + H+ + N(1)-acetylspermidine  (cytoplasm)

9. diamine transaminase
   acetyl-CoA + spermine -> CoA + H+ + N(1)-acetylspermine  (cytoplasm)
   Genes: PAA1 [YDR071C]

10. Aminobutyraldehyde dehydrogenase, EC 1.2.1.5
   4-aminobutanal + H2O + NAD -> gamma-aminobutyrate + 2 H+ + NADH  (mitochondrion)
   Genes: ALD4 [YOR374W]

11. L-erythro-4-hydroxyglutamate:2-oxoglutarate aminotransferase, EC 2.6.1.1
   2-oxoglutarate + erythro-4-hydroxy-L-glutamic acid -> 4-hydroxy-2-oxoglutarate + L-glutamate  (cytoplasm)
   Genes: AAT2 [YLR027C]

12. glutamate 5-kinase, EC 2.7.2.11
   ATP + L-glutamate -> ADP + L-gamma-glutamyl phosphate  (cytoplasm)
   Genes: PRO1 [YDR300C]

13. glutamate-5-semialdehyde dehydrogenase, EC 1.2.1.41
   H+ + L-gamma-glutamyl phosphate + NADPH -> L-glutamic 5-semialdehyde + NADP(+) + phosphate  (cytoplasm)
   Genes: PRO2 [YOR323C]

14. L-glutamate 5-semialdehyde dehydratase
   L-glutamic 5-semialdehyde <-> 1-pyrroline-5-carboxylate + H+ + H2O  (cytoplasm)

15. pyrroline-5-carboxylate reductase, EC 1.5.1.2
   1-pyrroline-5-carboxylate + 2 H+ + NADPH -> L-proline + NADP(+)  (cytoplasm)
   Genes: PRO3 [YER023W]

16. L-erythro-4-hydroxyglutamate:2-oxoglutarate aminotransferase, EC 2.6.1.1
   2-oxoglutarate + erythro-4-hydroxy-L-glutamic acid -> 4-hydroxy-2-oxoglutarate + L-glutamate  (peroxisome)
   Genes: AAT2 [YLR027C]

17. L-1-pyrroline-3-hydroxy-5-carboxylate spontaneous conversion to L-4-hydroxyglutamate semialdehyde
   1-pyrroline-3-hydroxy-5-carboxylic acid + H+ + H2O -> L-4-hydroxyglutamic semialdehyde  (mitochondrion)

18. N4-Acetylaminobutanal:NAD+ oxidoreductase, EC 1.2.1.3
   H2O + NAD + N4-Acetylaminobutanal <-> 2 H+ + NADH + 4-Acetamidobutanoate  (cytoplasm)
   Genes: HFD1 [YMR110C]
   Note: added after new annotation (PR #142)

19. R07420
   N-phosphocreatine -> phosphate + creatinine  (cytoplasm)
   Note: added after the Biolog update (PR #149); seed:rxn05129;N-phosphocreatine_P Source

20. ATP:L-arginine Nomega-phosphotransferase, EC 2.7.3.3
   ADP + H+ + N(omega)-phospho-L-arginine <-> ATP + L-arginine  (cytoplasm)
   Note: added after the Biolog update (PR #149); rhea:22940;N(omega)-phospho-L-arginine_P Source

21. L-hydroxyproline reductase (NADP), EC 1.5.1.2
   1-pyrroline-3-hydroxy-5-carboxylic acid + 2 H+ + NADPH -> NADP(+) + trans-4-hydroxy-L-proline  (cytoplasm)
   Genes: PRO3 [YER023W]

22. trans-4-hydroxy-L-proline dehydrogenase, EC 1.5.1.2
   NAD + trans-4-hydroxy-L-proline <-> 1-pyrroline-3-hydroxy-5-carboxylic acid + 2 H+ + NADH  (cytoplasm)
   Genes: PRO3 [YER023W]
   Note: New rxns from databases curation (PR #304)